One subsystem of Lactobacillus plantarum strain E2C5 (Tjmoutinho/Lactobacillus), a genome-scale metabolic model of Lactiplantibacillus plantarum: 8 reactions and 6 genes.
The model file names no subsystems; reactions are grouped by the subsystem or pathway that their identifiers have in BiGG, VMH, KEGG or MetaCyc, so a group may be only a fragment of its pathway.

- D-Ribulose5-phosphate -> Formate + H+ + 3-4-dihydroxy-2-butanone4-phosphate in the cytosol. D-ribulose 5-phosphate formate-lyase (L-3,4-dihydroxybutan-2-one 4-phosphate-forming) (EC 4.1.99.12), encoded by 1590_._194_._peg_._2452 and 1590_._194_._peg_._2452.
- 4--1-D-Ribitylamino-5-aminouracil + 3-4-dihydroxy-2-butanone4-phosphate <-> 2 H2O + Phosphate + H+ + 6-7-Dimethyl-8--1-D-ribityllumazine in the cytosol. 5-amino-6-(D-ribitylamino)uracil butanedionetransferase (EC 2.5.1.78), encoded by 1590_._194_._peg_._2451.
- H+ + 2 6-7-Dimethyl-8--1-D-ribityllumazine -> Riboflavin + 4--1-D-Ribitylamino-5-aminouracil in the cytosol. 6,7-Dimethyl-8-(1-D-ribityl)lumazine:6,7-dimethyl-8-(1-D-ribityl)lumazine 2,3-butanediyltransferase (EC 2.5.1.9), encoded by 1590_._194_._peg_._2453.
- ATP + Riboflavin <-> ADP + FMN + H+ in the cytosol. ATP:riboflavin 5'-phosphotransferase (EC 2.7.1.26), encoded by (1590_._194_._peg_._1760 or 1590_._194_._peg_._929) and (1590_._194_._peg_._1760 or 1590_._194_._peg_._929).
- ATP + FMN -> PPi + FAD in the cytosol. ATP:FMN adenylyltransferase (EC 2.7.7.2), encoded by (1590_._194_._peg_._1760 or 1590_._194_._peg_._929) and (1590_._194_._peg_._1760 or 1590_._194_._peg_._929).
- 3 H2O + GTP -> PPi + Formate + 3 H+ + 2,5-Diamino-6-(5'-phosphoribosylamino)-4-pyrimidineone in the cytosol. GTP 7,8-8,9-dihydrolase (diphosphate-forming) (EC 3.5.4.25), encoded by 1590_._194_._peg_._2452.
- H2O + H+ + 2,5-Diamino-6-(5'-phosphoribosylamino)-4-pyrimidineone -> NH3 + 5-Amino-6--5-phosphoribosylaminouracil in the cytosol. 2,5-Diamino-6-hydroxy-4-(5-phosphoribosylamino)-pyrimidine 2-aminohydrolase (EC 3.5.4.26), encoded by 1590_._194_._peg_._2454 and 1590_._194_._peg_._2454.
- NADP + 5-Amino-6--5-phosphoribitylaminouracil <-> NADPH + H+ + 5-Amino-6--5-phosphoribosylaminouracil in the cytosol. 5-amino-6-(5-phosphoribitylamino)uracil:NADP+ 1'-oxidoreductase (EC 1.1.1.193), encoded by 1590_._194_._peg_._2454 or 1590_._194_._peg_._2454.

Genes: 1590_._194_._peg_._2452, 1590_._194_._peg_._1760, 1590_._194_._peg_._929, 1590_._194_._peg_._2451, 1590_._194_._peg_._2453, 1590_._194_._peg_._2454

Subsystem: Riboflavin metabolism